# Cardiolipin Biosynthesis CL(a-13:0/i-17:0/i-22:0/i-15:0) (SMP0047165, PW048071)

Organism: Homo sapiens
Category: Disease

## Summary
Cardiolipin (CL) is an important component of the inner mitochondrial membrane where it constitutes about 20% of the total lipid composition. It is essential for the optimal function of numerous enzymes that are involved in mitochondrial energy metabolism. (Wikipedia) Cardiolipin biosynthesis occurs mainly in the mitochondria, but there also exists an alternative synthesis route for CDP-diacylglycerol that takes place in the endoplasmic reticulum. This second route may supplement this pathway. All membrane-localized enzymes are coloured dark green in the image. First, dihydroxyacetone phosphate (or glycerone phosphate) from glycolysis is used by the cytosolic enzyme glycerol-3-phosphate dehydrogenase [NAD(+)] to synthesize sn-glycerol 3-phosphate. Second, the mitochondrial outer membrane enzyme glycerol-3-phosphate acyltransferase esterifies an acyl-group to the sn-1 position of sn-glycerol 3-phosphate to form 1-acyl-sn-glycerol 3-phosphate (lysophosphatidic acid or LPA). Third, the enzyme 1-acyl-sn-glycerol-3-phosphate acyltransferase converts LPA into phosphatidic acid (PA or 1,2-diacyl-sn-glycerol 3-phosphate) by esterifying an acyl-group to the sn-2 position of the glycerol backbone. PA is then transferred to the inner mitochondrial membrane to continue cardiolipin synthesis. Fourth, magnesium-dependent phosphatidate cytidylyltransferase catalyzes the conversion of PA into CDP-diacylglycerol. Fifth, CDP-diacylglycerol--glycerol-3-phosphate 3-phosphatidyltransferase synthesizes phosphatidylglycerophosphate (PGP). Sixth, phosphatidylglycerophosphatase and protein-tyrosine phosphatase dephosphorylates PGP to form phosphatidylglycerol (PG). Last, cardiolipin synthase catalyzes the synthesis of cardiolipin by transferring a phosphatidyl group from a second CDP-diacylglycerol to PG. It requires a divalent metal cation cofactor. Newly synthesized cardiolipins undergo remodeling, a process carried out by the enzyme tafazzin. A mutated tafazzin gene disrupts this post-synthetic remodeling and causes Barth syndrome (BTHS), an X-linked human disease (PMID: 16973164). BTHS patients seem to lack acyl specificity and consequently, many potential cardiolipin species can exist (PMID: 16226238).

## Proteins
Phosphatidate cytidylyltransferase 2 (CDS2, O95674); Cardiolipin synthase (CRLS1, Q9UJA2); CDP-diacylglycerol--glycerol-3-phosphate 3-phosphatidyltransferase, mitochondrial (PGS1, Q32NB8); Glycerol-3-phosphate acyltransferase 1, mitochondrial (GPAM, Q9HCL2); Glycerol-3-phosphate dehydrogenase [NAD(+)], cytoplasmic (GPD1, P21695); Phosphatidylglycerophosphatase and protein-tyrosine phosphatase 1 (PTPMT1, Q8WUK0); 1-acyl-sn-glycerol-3-phosphate acyltransferase epsilon (AGPAT5, Q9NUQ2)

## Metabolites
Anteisotridecanoyl-CoA; CDP-DG(a-13:0/i-17:0); CDP-DG(i-22:0/i-15:0); CL(a-13:0/i-17:0/i-22:0/i-15:0); Coenzyme A; Cytidine monophosphate; Cytidine triphosphate; Dihydroxyacetone phosphate; Glycerol 3-phosphate; Hydrogen Ion; Isoheptadecanoyl-CoA; LPA(a-13:0/0:0); NAD; NADH; PA(a-13:0/i-17:0); PG(a-13:0/i-17:0); PGP(a-13:0/i-17:0); Phosphate; Pyrophosphate; Water

## Reactions
1. NADH + Dihydroxyacetone phosphate + Hydrogen Ion => NAD + Glycerol 3-phosphate; enzyme: Glycerol-3-phosphate dehydrogenase [NAD(+)], cytoplasmic (GPD1)
2. Anteisotridecanoyl-CoA + Glycerol 3-phosphate => Coenzyme A + LPA(a-13:0/0:0); enzyme: Glycerol-3-phosphate acyltransferase 1, mitochondrial (GPAM)
3. Isoheptadecanoyl-CoA + LPA(a-13:0/0:0) => Coenzyme A + PA(a-13:0/i-17:0); enzyme: 1-acyl-sn-glycerol-3-phosphate acyltransferase epsilon (AGPAT5)
4. Cytidine triphosphate + PA(a-13:0/i-17:0) => CDP-DG(a-13:0/i-17:0) + Pyrophosphate; enzyme: Phosphatidate cytidylyltransferase 2 (CDS2); EC 2.7.7.41
5. CDP-DG(a-13:0/i-17:0) + Glycerol 3-phosphate => Cytidine monophosphate + PGP(a-13:0/i-17:0); enzyme: CDP-diacylglycerol--glycerol-3-phosphate 3-phosphatidyltransferase, mitochondrial (PGS1); EC 2.7.8.5
6. Water + PGP(a-13:0/i-17:0) => Phosphate + PG(a-13:0/i-17:0); enzyme: Phosphatidylglycerophosphatase and protein-tyrosine phosphatase 1 (PTPMT1)
7. CDP-DG(i-22:0/i-15:0) + PG(a-13:0/i-17:0) => Cytidine monophosphate + CL(a-13:0/i-17:0/i-22:0/i-15:0); enzyme: Cardiolipin synthase (CRLS1)

## Linked pathways
Glycolysis via Dihydroxyacetone phosphate

## References
PMID 16678169, PMID 21173190, PMID 22409430, PMID 18238778, PMID 16460752, PMID 24549054, PMID 7772607, PMID 14702039, PMID 17974005